Streptomycin biosynthesis in Limosilactobacillus fermentum
Subsystem of Lactobacillus fermentum strain SHI-2 (Tjmoutinho/Lactobacillus), a genome-scale metabolic model of Limosilactobacillus fermentum. It holds 4 reactions and 5 genes.
The model file names no subsystems; reactions are grouped by the subsystem or pathway that their identifiers have in BiGG, VMH, KEGG or MetaCyc, so a group may be only a fragment of its pathway.

reaction | equation | compartment | EC | gene rule | PMID
rxn01997_c: dTDPglucose 4,6-hydro-lyase | dTDPglucose -> H2O + dTDP-4-oxo-6-deoxy-D-glucose | cytosol | 4.2.1.46 | 1613_._156_._peg_._752 | -
rxn00883_c: 1D-myo-Inositol 3-phosphate phosphohydrolase | H2O + Inositol 3-phosphate -> Phosphate + L-Inositol | cytosol | 3.1.3.25 | 1613_._156_._peg_._1924 | -
rxn01593_c: ATP:streptomycin 6-phosphotransferase | ATP + Streptomycin <-> ADP + Streptomycin 6-phosphate | cytosol | 2.7.1.72 | 1613_._156_._peg_._1676 or 1613_._156_._peg_._921 | -
rxn00216_c: ATP:D-glucose 6-phosphotransferase | ATP + D-Glucose <-> ADP + H+ + D-glucose-6-phosphate | cytosol | 2.7.1.1, 2.7.1.2 | 1613_._156_._peg_._989 | -

Genes: 1613_._156_._peg_._752, 1613_._156_._peg_._1924, 1613_._156_._peg_._1676, 1613_._156_._peg_._921, 1613_._156_._peg_._989